AGORA 1.03 Pyramidobacter piscolens W5455: Pyrimidine synthesis
Organism: Pyramidobacter piscolens W5455
14 reactions and 14 genes.

1. Carbamoyl-Phosphate Synthase (Glutamine-Hydrolysing), EC 6.3.5.5
   2 ATP + L-glutamine + H2O + Bicarbonate → 2 ADP + Carbamoyl phosphate + L-glutamate(1-) + 2 H+ + phosphate  (cytosol)
   Genes: 352165.3.peg.291 or 352165.3.peg.292

2. aspartate carbamoyltransferase, EC 2.1.3.2
   L-aspartate(1-) + Carbamoyl phosphate → N-Carbamoyl-L-aspartate + H+ + phosphate  (cytosol)
   Genes: 352165.3.peg.6

3. Dihydroorotase, EC 3.5.2.3
   (S)-dihydroorotate + H2O ⇌ N-Carbamoyl-L-aspartate + H+  (cytosol)
   Genes: 352165.3.peg.1232 or 352165.3.peg.293

4. CTP Synthase (Glutamine), EC 6.3.4.2
   ATP + L-glutamine + H2O + UTP → ADP + CTP + L-glutamate(1-) + 2 H+ + phosphate  (cytosol)

5. dihydoorotic acid dehydrogenase (quinone8)
   (S)-dihydroorotate + Ubiquinone-8 → Orotate + Ubiquinol-8  (cytosol)
   Genes: 352165.3.peg.1230 or 352165.3.peg.1231

6. Orotidine-5-phosphate pyrophosphate phosphoribosyltransferase
   Orotate + 5-Phospho-alpha-D-ribose 1-diphosphate → Orotidine 5-phosphate + Diphosphate  (cytosol)
   Genes: 352165.3.peg.1228

7. Orotidine-5-Phosphate Decarboxylase, EC 4.1.1.23
   H+ + Orotidine 5-phosphate → CO2 + UMP  (cytosol)
   Genes: 352165.3.peg.1229

8. dihydroorotic acid (menaquinone-8)
   (S)-dihydroorotate + Menaquinone 8 → Menaquinol 8 + Orotate  (cytosol)
   Genes: 352165.3.peg.1230 or 352165.3.peg.1231

9. thymidine kinase GTPThymidine
   GTP + Thymidine → dTMP + GDP + H+  (cytosol)

10. Uridine Kinase (ATP:Uridine), EC 2.7.1.213, 2.7.1.48
   ATP + Uridine → ADP + H+ + UMP  (cytosol)
   Genes: g.1034.peg.786

11. uridine kinase (GTP:Uridine), EC 2.7.1.48
   GTP + Uridine → GDP + H+ + UMP  (cytosol)
   Genes: g.1034.peg.786

12. Urik3, EC 2.7.1.48
   ITP(3-) + Uridine → H+ + IDP(3-) + UMP  (cytosol)
   Genes: g.1034.peg.786

13. uridine kinase (dTTP:Uridine)
   dTTP + Uridine → dTDP + H+ + UMP  (cytosol)

14. yUMP synthetase
   alpha-D-Ribose 5-phosphate + uracil ⇌ H2O + Pseudouridine 5-phosphate  (cytosol)
   Genes: ((g.1034.peg.2064 or g.1034.peg.22) and unknown genes and (g.1034.peg.2300 or g.1034.peg.1135) and unknown genes